AGORA2 Eubacterium rectale DSM 17629: NAD metabolism
Organism: Eubacterium rectale DSM 17629
15 reactions and 14 genes.

1. L-aspartate oxidase (ASPO1), EC 1.4.3.16
   L-aspartate + Water + O2 → Hydrogen peroxide + Ammonium + Oxaloacetate  (cytosol)
   Genes: EUR_20650

2. L-aspartate oxidase (ASPO5), EC 1.4.3.16
   L-aspartate + Fumarate → proton + Iminoaspartate + Succinate  (cytosol)

3. quinolinate synthase (QULNS), EC 4.1.99.-
   Dihydroxyacetone phosphate + Iminoaspartate → 2 Water + hydrogenphosphate + quinolinate(2-)  (cytosol)
   Genes: 657318.4.1876.peg

4. Nicotinate-Nucleotide Diphosphorylase (Carboxylating) (NNDPR), EC 2.4.2.19
   2 proton + 5-Phospho-alpha-D-ribose 1-diphosphate + quinolinate(2-) → Carbon dioxide + Nicotinate D-ribonucleotide + Diphosphate  (cytosol)
   Genes: 657318.4.1878.peg

5. Nicotinate-Nucleotide Adenylyltransferase (NNATr), EC 2.7.7.1, 2.7.7.18
   ATP + proton + Nicotinate D-ribonucleotide → Deamino-NAD+ + Diphosphate  (cytosol)
   Genes: 657318.4.1056.peg

6. NAD synthase (nh3) (NADS1), EC 6.3.1.5, 6.3.5.1
   ATP + Deamino-NAD+ + Ammonium → AMP + proton + Nicotinamide adenine dinucleotide + Diphosphate  (cytosol)
   Genes: 657318.4.2153.peg or 657318.4.2571.peg

7. NAD Synthase (Glutamine-Hydrolysing) (NADS2), EC 6.3.5.1
   ATP + Deamino-NAD+ + L-glutamine + Water → AMP + L-glutamate + proton + Nicotinamide adenine dinucleotide + Diphosphate  (cytosol)
   Genes: EUR_27270

8. Nicotinate-nucleotide dimethylbenzimidazole phosphoribosyltransferase (NNDMBRT), EC 2.4.2.21
   5,6-Dimethylbenzimidazole + Nicotinate D-ribonucleotide → N1-(5-Phospho-alpha-D-ribosyl)-5,6-dimethylbenzimidazole + proton + Nicotinate  (cytosol)
   Genes: EUR_15710

9. NAPRTase (NAPRT), EC 2.4.2.11
   proton + Nicotinate + 5-Phospho-alpha-D-ribose 1-diphosphate → Nicotinate D-ribonucleotide + Diphosphate  (cytosol)
   Genes: EUR_09420 or EUR_27260

10. nucleotide phosphatase (NP1_r), EC 2.4.2.1
   proton + Nicotinate + alpha-D-Ribose 1-phosphate ⇌ Nicotinate D-ribonucleoside + hydrogenphosphate  (cytosol)
   Genes: EUR_31940

11. L-aspartate oxidase (ASPO6), EC 1.4.3.16
   L-aspartate + O2 → Hydrogen peroxide + proton + Iminoaspartate  (cytosol)
   Genes: 657318.4.1877.peg

12. NAD Kinase (NADK), EC 2.7.1.23
   ATP + Nicotinamide adenine dinucleotide → ADP + proton + Nicotinamide adenine dinucleotide phosphate  (cytosol)
   Genes: EUR_17780

13. NAD kinase (dTTP) (NADK2), EC 2.7.1.23
   dTTP + Nicotinamide adenine dinucleotide → dTDP + proton + Nicotinamide adenine dinucleotide phosphate  (cytosol)
   Genes: EUR_17780

14. Purine-Nucleoside Phosphorylase (PNP), EC 2.4.2.-, 2.4.2.1
   hydrogenphosphate + N-Ribosylnicotinamide ⇌ proton + Nicotinamide + alpha-D-Ribose 1-phosphate  (cytosol)
   Genes: EUR_31940

15. nicotinamidase (NNAM), EC 3.5.1.19
   Water + Nicotinamide → Nicotinate + Ammonium  (cytosol)
   Genes: EUR_27250